One subsystem of AGORA2 Staphylococcus aureus HI168, a genome-scale metabolic model of Staphylococcus aureus HI168, version 2.01: 7 reactions and 5 genes.

reaction | equation | compartment | EC | gene rule | PMID
geranylgeranyltranstransferase | 2-trans,6-trans,10-trans-geranylgeranyl diphosphate(3-) + Isopentenyl diphosphate => all-trans-Pentaprenyl diphosphate + Diphosphate | cytosol | 2.5.1.81 | SW7_RS13855 or SW7_RS13865 | -
trans-pentaprenyltranstransferase | Isopentenyl diphosphate + all-trans-Pentaprenyl diphosphate => all-trans-Hexaprenyl diphosphate + Diphosphate | cytosol | 2.5.1.90 | SW7_RS13855 or SW7_RS13865 | -
trans-hexaprenyltranstransferase | all-trans-Hexaprenyl diphosphate + Isopentenyl diphosphate => all-trans-Heptaprenyl diphosphate + Diphosphate | cytosol | 2.5.1.30 | SW7_RS13855 and SW7_RS13865 | -
all-trans-Heptaprenyltransferase | all-trans-Heptaprenyl diphosphate + Isopentenyl diphosphate => all-trans-Octaprenyl diphosphate + Diphosphate | cytosol | 2.5.1.90 | - | -
2-C-methyl-D-erythritol 4-phosphate cytidylyltransferase | 2-C-methyl-D-erythritol 4-phosphate + CTP + H+ => 4-(cytidine 5-diphospho)-2-C-methyl-D-erythritol + Diphosphate | cytosol | 2.7.7.60 | SW7_RS08205 or SW7_RS08185 | -
4-(cytidine 5-diphospho)-2-C-methyl-D-erythritol kinase | 4-(cytidine 5-diphospho)-2-C-methyl-D-erythritol + ATP => 2-phospho-4-(cytidine 5-diphospho)-2-C-methyl-D-erythritol + ADP + H+ | cytosol | 2.7.1.148 | SW7_RS09305 | -
prenyl transferase | Farnesyl diphosphate + 4 Isopentenyl diphosphate => all-trans-Heptaprenyl diphosphate + 4 Diphosphate | cytosol | 2.5.1.30 | - | -

Genes: SW7_RS09305, SW7_RS13855, SW7_RS13865, SW7_RS08205, SW7_RS08185

Subsystem: Terpenoid backbone biosynthesis